# Cardiolipin Biosynthesis CL(i-12:0/17:0/a-21:0/i-22:0) (SMP0302764)

Organism: Mus musculus
Category: Metabolite Pathway / Metabolic

## Summary
Cardiolipin (CL) is an important component of the inner mitochondrial membrane where it constitutes about 20% of the total lipid composition. It is essential for the optimal function of numerous enzymes that are involved in mitochondrial energy metabolism (Wikipedia). Cardiolipin biosynthesis occurs mainly in the mitochondria, but there also exists an alternative synthesis route for CDP-diacylglycerol that takes place in the endoplasmic reticulum. This second route may supplement this pathway. All membrane-localized enzymes are coloured dark green in the image. First, dihydroxyacetone phosphate (or glycerone phosphate) from glycolysis is used by the cytosolic enzyme glycerol-3-phosphate dehydrogenase [NAD(+)] to synthesize sn-glycerol 3-phosphate. Second, the mitochondrial outer membrane enzyme glycerol-3-phosphate acyltransferase esterifies an acyl-group to the sn-1 position of sn-glycerol 3-phosphate to form 1-acyl-sn-glycerol 3-phosphate (lysophosphatidic acid or LPA). Third, the enzyme 1-acyl-sn-glycerol-3-phosphate acyltransferase converts LPA into phosphatidic acid (PA or 1,2-diacyl-sn-glycerol 3-phosphate) by esterifying an acyl-group to the sn-2 position of the glycerol backbone. PA is then transferred to the inner mitochondrial membrane to continue cardiolipin synthesis. Fourth, magnesium-dependent phosphatidate cytidylyltransferase catalyzes the conversion of PA into CDP-diacylglycerol. Fifth, CDP-diacylglycerol--glycerol-3-phosphate 3-phosphatidyltransferase synthesizes phosphatidylglycerophosphate (PGP). Sixth, phosphatidylglycerophosphatase and protein-tyrosine phosphatase dephosphorylates PGP to form phosphatidylglycerol (PG). Last, cardiolipin synthase catalyzes the synthesis of cardiolipin by transferring a phosphatidyl group from a second CDP-diacylglycerol to PG. It requires a divalent metal cation cofactor.

## References
PMID 3027100, PMID 3755721, PMID 3015943, PMID 1721057, PMID 16682971, PMID 16141072